fatty acid biosynthesis initiation I in an organism or community that the file does not name
Subsystem of CAG-269_sp904384245 (ParkinsonLab/Chicken_microbiome), a genome-scale metabolic model of an organism or community that the file does not name. It holds 12 reactions and 7 genes.

1. Acetyl-CoA carbon-dioxide ligase (rxn05321_c0), EC 2.1.3.15
   Acetyl-CoA + carboxybiotin => Malonyl-CoA + BIOT  (cytosol)
   Genes: k141_147_6739_5951 and k141_147_7840_7022

2. Malonyl-CoA:[acyl-carrier-protein] S-malonyltransferase (rxn05465_c0), EC 2.3.1.39
   Malonyl-CoA + ACP => CoA + Malonyl-acyl-carrierprotein-  (cytosol)
   Genes: k141_244_6061_6792 or k141_342_10596_9121 or k141_244_5035_5940

3. Octanoyl-[acyl-carrier protein]:malonyl-[acyl-carrier-protein] C-acyltransferase (decarboxylating) (rxn05343_c0), EC 2.3.1.179, 2.3.1.41
   H+ + Octanoyl-ACP + Malonyl-acyl-carrierprotein- => CO2 + 3-oxodecanoyl-acp + ACP  (cytosol)
   Genes: k141_244_6061_6792 or k141_342_10596_9121 or k141_244_6920_8146 or k141_244_4059_4934

4. acetyl-CoA:[acyl-carrier-protein] S-acetyltransferase (rxn05349_c0), EC 2.3.1.85, 2.3.1.86
   Acetyl-CoA + ACP <=> CoA + Acetyl-ACP  (cytosol)
   Genes: k141_244_6061_6792 or k141_342_10596_9121 or k141_244_4059_4934

5. Acyl-[acyl-carrier-protein]:malonyl-[acyl-carrier-protein] C-acyltransferase (decarboxylating) (rxn05347_c0), EC 2.3.1.179, 2.3.1.41
   H+ + Malonyl-acyl-carrierprotein- + Acetyl-ACP => CO2 + Acetoacetyl-ACP + ACP  (cytosol)
   Genes: k141_244_6061_6792 or k141_342_10596_9121 or k141_244_6920_8146 or k141_244_4059_4934

6. Tetradecanoyl-[acyl-carrier protein]:malonyl-[acyl-carrier-protein] C-acyltransferase (decarboxylating) (rxn05344_c0), EC 2.3.1.179, 2.3.1.41
   H+ + Myristoyl-ACP + Malonyl-acyl-carrierprotein- => CO2 + 3-oxohexadecanoyl-acp + ACP  (cytosol)
   Genes: k141_244_6061_6792 or k141_342_10596_9121 or k141_244_6920_8146 or k141_244_4059_4934

7. dodecanoyl-[acyl-carrier-protein]:malonyl-[acyl-carrier-protein] C-acyltransferase (decarboxylating) (rxn05345_c0), EC 2.3.1.179, 2.3.1.41
   H+ + Dodecanoyl-ACP + Malonyl-acyl-carrierprotein- => CO2 + 3-oxotetradecanoyl-acp + ACP  (cytosol)
   Genes: k141_244_6061_6792 or k141_342_10596_9121 or k141_244_6920_8146 or k141_244_4059_4934

8. butyryl-[acyl-carrier protein]:malonyl-[acyl-carrier-protein] C-acyltransferase (decarboxylating) (rxn05346_c0), EC 2.3.1.179, 2.3.1.41
   H+ + Butyryl-ACP + Malonyl-acyl-carrierprotein- => CO2 + 3-Oxohexanoyl-[acp] + ACP  (cytosol)
   Genes: k141_244_6061_6792 or k141_342_10596_9121 or k141_244_6920_8146 or k141_244_4059_4934

9. Decanoyl-[acyl-carrier protein]:malonyl-[acyl-carrier-protein] C-acyltransferase (decarboxylating) (rxn05348_c0), EC 2.3.1.179, 2.3.1.41
   H+ + Decanoyl-ACP + Malonyl-acyl-carrierprotein- => CO2 + 3-oxododecanoyl-acp + ACP  (cytosol)
   Genes: k141_244_6061_6792 or k141_342_10596_9121 or k141_244_6920_8146 or k141_244_4059_4934

10. hexanoyl-[acyl-carrier protein]:malonyl-[acyl-carrier-protein] C-acyltransferase (decarboxylating) (rxn05350_c0), EC 2.3.1.179, 2.3.1.41
   H+ + Hexanoyl-ACP + Malonyl-acyl-carrierprotein- => CO2 + 3-oxooctanoyl-acp + ACP  (cytosol)
   Genes: k141_244_6061_6792 or k141_342_10596_9121 or k141_244_6920_8146 or k141_244_4059_4934

11. beta-ketoacyl-ACP synthase (2) (rxn08766_c0), EC 2.3.1.180
   H+ + Acetyl-CoA + Malonyl-acyl-carrierprotein- => CO2 + CoA + Acetoacetyl-ACP  (cytosol)
   Genes: k141_244_4059_4934

12. Acetyl-CoA:carbon-dioxide ligase (ADP-forming) (rxn06673_c0), EC 2.1.3.15
   Acetyl-CoA + Carboxybiotin-carboxyl-carrier protein => Malonyl-CoA + Holo-[carboxylase]  (cytosol)
   Genes: k141_147_6739_5951 and k141_147_7840_7022